Pathway: Lysine biosynthesis - Bacillus sp. H15-1
KEGG pathway bach00300
Organism: Bacillus sp. H15-1 (Prokaryotes > Bacteria > Bacilli > Bacillus)
The steps and any description are KEGG's general ones. This genome's genes are matched to them by orthology.
Only part of this genome's gene assignments is listed here.
Class: Metabolism > Amino acid metabolism

Reactions
  L-Aspartate 4-semialdehyde => (2S,4S)-4-Hydroxy-2,3,4,5-tetrahydrodipicolinate. L-Aspartate 4-semialdehyde + Pyruvate <=> (2S,4S)-4-Hydroxy-2,3,4,5-tetrahydrodipicolinate + H2O (R10147, EC 4.3.3.7). Catalysed by 4-hydroxy-tetrahydrodipicolinate synthase: BSZ43_17285, BSZ43_18245.
  N-Succinyl-2-L-amino-6-oxoheptanedioate <=> N-Succinyl-LL-2,6-diaminoheptanedioate. N-Succinyl-LL-2,6-diaminoheptanedioate + 2-Oxoglutarate <=> N-Succinyl-2-L-amino-6-oxoheptanedioate + L-Glutamate (R04475, EC 2.6.1.17). Catalysed by acetylornithine/N-succinyldiaminopimelate aminotransferase: argD (BSZ43_06135).
  meso-2,6-Diaminoheptanedioate => UDP-N-acetylmuramoyl-L-alanyl-gamma-D-glutamyl-meso-2,6-diaminopimelate. ATP + UDP-N-acetylmuramoyl-L-alanyl-D-glutamate + meso-2,6-Diaminoheptanedioate <=> ADP + Orthophosphate + UDP-N-acetylmuramoyl-L-alanyl-gamma-D-glutamyl-meso-2,6-diaminopimelate (R02788, EC 6.3.2.13). Catalysed by UDP-N-acetylmuramoyl-L-alanyl-D-glutamate--2,6-diaminopimelate ligase: BSZ43_08485.

Modules complete in this genome
  Lysine biosynthesis, acetyl-DAP pathway, aspartate => lysine (M00525)
